One subsystem of AGORA2 Escherichia coli KTE200, a genome-scale metabolic model of Escherichia coli KTE200, version 2.01: 13 reactions and 20 genes.

- S-Alkyl-L-cysteine S-oxide <=> 2-aminoacrylic acid + Alkyl sulfenate in the cytosol. S-Alkyl-L-cysteine S-oxide alkyl-sulfenate-lyase, encoded by A15A_RS01335 or WP_001513444.1.
- 2 Aryl thiol + Hydroperoxide <=> Water + alcohol + Oxidized thiol-containing reductant (R-S-S-R) in the cytosol. thiol-containing-reductant:hydroperoxide oxidoreductase, encoded by WP_001068682.1.
- Acetoacetate + Coenzyme M + Nicotinamide adenine dinucleotide phosphate <=> Carbon dioxide + Nicotinamide adenine dinucleotide phosphate - reduced + 2-(2-Oxopropylthio)ethanesulfonate in the cytosol. 2-mercaptoethanesulfonate,acetoacetate:NADP+ oxidoreductase, encoded by WP_000537432.1.
- Water + S-Methyl-3-phospho-1-thio-D-glycerate <=> proton + S-Methyl-1-thio-D-glycerate + hydrogenphosphate in the cytosol. S-Methyl-3-phospho-1-thio-D-glycerate phosphohydrolase, encoded by WP_001031720.1 or A15A_RS06300.
- hydrogenphosphate + Sulfoacetaldehyde => Acetyl phosphate + proton + Sulfite in the cytosol. Sulfoacetaldehyde acetyltransferase (EC 2.3.3.15), encoded by A15A_RS21150 or WP_001285890.1.
- 5 proton + 3 Nicotinamide adenine dinucleotide phosphate - reduced + Sulfite => 3 Water + Hydrogen sulfide + 3 Nicotinamide adenine dinucleotide phosphate in the cytosol. sulfite reductase (NADPH2) (EC 1.8.1.2), encoded by 1181746.3.3407_14.peg or 1181746.3.3408_15.peg.
- 2 Reduced glutathione + thiosulfate(2-) <=> Oxidized glutathione + Hydrogen sulfide + Sulfite in the cytosol. Thiosulfate thiol sulfurtransferase, encoded by WP_000144587.1. MetaNetX MNXR84885.
- hydrogen cyanide + thiosulfate(2-) <=> proton + Sulfite + thiocyanate in the cytosol. Thiosulfate Sulfurtransferase (EC 2.8.1.1), encoded by A15A_RS06105. MetaNetX MNXR68599.
- ATP + GTP + Water + sulfate => 5-adenylyl sulfate(2-) + GDP + hydrogenphosphate + Diphosphate in the cytosol. Sulfate adenyltransferase (EC 2.7.7.4), encoded by (A15A_RS08245 or WP_000372392.1) and A15A_RS08250. MetaNetX MNXR69878.
- 2-Oxoglutarate + O2 + Taurine => Aminoacetaldehyde + Carbon dioxide + proton + Sulfite + Succinate in the cytosol. Taurine dioxygenase (EC 1.14.11.17), encoded by A15A_RS20995. MetaNetX MNXR69939.
- Reduced FMN + O2 + Taurine => Aminoacetaldehyde + FMN + Water + proton + Sulfite in the cytosol. FMN-dependent monooxygenase taurine, encoded by A15A_RS17820 or WP_000055959.1. MetaNetX MNXR82821.
- Water + Phosphoadenosine phosphosulfate + Reduced thioredoxin => AMP + 2 proton + hydrogenphosphate + Sulfite + Oxidized thioredoxin in the cytosol. AMP,sulfite:thioredoxin-disulfide oxidoreductase(adenosine-5-phosphosulfate-forming) (EC 1.8.4.10), encoded by A15A_RS08195 and unknown gene. MetaNetX MNXR81713.
- proton + Nicotinamide adenine dinucleotide phosphate - reduced + Oxidized thioredoxin <=> Nicotinamide adenine dinucleotide phosphate + Reduced thioredoxin in the cytosol. Thioredoxin reductase (EC 1.8.1.9), encoded by A15A_RS18050. MetaNetX MNXR84310.

Genes: A15A_RS01335, WP_001513444.1, WP_001068682.1, WP_000537432.1, WP_001031720.1, A15A_RS06300, A15A_RS08195, A15A_RS21150, WP_001285890.1, A15A_RS08245, WP_000372392.1, A15A_RS08250, 1181746.3.3407_14.peg, 1181746.3.3408_15.peg, A15A_RS20995, A15A_RS17820, WP_000055959.1, A15A_RS06105, A15A_RS18050, WP_000144587.1

Subsystem: Sulfur metabolism